One subsystem of AGORA2 Pseudomonas putida W619, a genome-scale metabolic model of Pseudomonas putida W619, version 2.01: 10 reactions and 17 genes.
Reactions are grouped by the subsystem they have in other AGORA2 strains.

reaction | equation | compartment | EC | gene rule | PMID
(R)-3-Hydroxybutanoate:NAD+ oxidoreductase | (R)-3-hydroxybutyrate + NAD+ <=> Acetoacetate + H+ + NADH | cytoplasm | 1.1.1.30 | PPUTW619_RS13745 or PPUTW619_RS08655 | -
glutaryl-CoA dehydrogenase | FAD + glutaryl-CoA(5-) + H+ => crotonoyl-CoA(4-) + CO2 + FADH2 | cytoplasm | 1.3.8.6 | - | -
acyl-CoA dehydrogenase (butanoyl-CoA) | crotonoyl-CoA(4-) + H+ + NADH <=> Butanoyl-CoA + NAD+ | cytoplasm | 1.3.8.1 | PPUTW619_RS14580 or PPUTW619_RS16895 or PPUTW619_RS15950 or PPUTW619_RS17440 or PPUTW619_RS07600 | -
acyl-CoA dehydrogenase (butanoyl-CoA) | Butanoyl-CoA + FAD => crotonoyl-CoA(4-) + FADH2 | cytoplasm | - | - | -
Hydroxymethylglutaryl-CoA lyase | Hydroxymethylglutaryl-CoA => Acetoacetate + Acetyl-CoA | cytoplasm | 4.1.3.4 | PPUTW619_RS09850 or PPUTW619_RS12945 | -
Acetyl-CoA:butyrate-CoA transferase | Acetyl-CoA + Butyrate => Acetate + Butanoyl-CoA | cytoplasm | 2.8.3.8 | - | -
malate decarboxylating oxidoreductase (decarboxylating) | D-Malate + NAD+ => CO2 + NADH + Pyruvate | cytoplasm | 1.1.1.83 | PPUTW619_RS06200 and PPUTW619_RS06200 | -
acetoacetyl-CoA reductase reversible | Acetoacetyl-CoA + H+ + NADPH => (S)-3-hydroxybutanoyl-CoA(4-) + NADP+ | cytoplasm | - | PPUTW619_RS22900 or PPUTW619_RS08630 or PPUTW619_RS24845 or PPUTW619_RS11125 | -
(S)-3-Hydroxybutanoyl-coa[c] 3-epimerase | (S)-3-hydroxybutanoyl-CoA(4-) <=> (R)-3-hydroxybutanoyl-CoA(4-) | cytoplasm | 5.1.2.3 | PPUTW619_RS08390 or PPUTW619_RS15910 | -
succinate-semialdehyde dehydrogenase (NAD), reversible | H2O + NAD+ + Succinic semialdehyde <=> 2 H+ + NADH + Succinate | cytoplasm | 1.2.1.16, 1.2.1.24 | PPUTW619_RS14625 | -

Genes: PPUTW619_RS08390, PPUTW619_RS15910, PPUTW619_RS14580, PPUTW619_RS16895, PPUTW619_RS15950, PPUTW619_RS17440, PPUTW619_RS07600, PPUTW619_RS13745, PPUTW619_RS08655, PPUTW619_RS09850, PPUTW619_RS12945, PPUTW619_RS06200, PPUTW619_RS22900, PPUTW619_RS08630, PPUTW619_RS24845, PPUTW619_RS11125, PPUTW619_RS14625

Subsystem: Butanoate metabolism